Prostaglandin biosynthesis in Homo sapiens
Subsystem of blankName (saracardoso/Metabolic_Models), a genome-scale metabolic model of Homo sapiens. It holds 61 reactions and 39 genes.

- arachidonate + 2 O2 -> prostaglandin G2 in the endoplasmic reticulum. MAR01305 (EC 1.14.99.1), encoded by PTGS2 or PTGS1. PMID 4521806, 4776443. Closed in the default model.
- 2 H+ + prostaglandin G2 -> H2O + prostaglandin H2 in the endoplasmic reticulum. MAR01307 (EC 1.14.99.1), encoded by PTGS2 or PTGS1. PMID 4514999.
- prostaglandin H2 -> prostaglandin I2 in the endoplasmic reticulum. MAR01308 (EC 5.3.99.4), encoded by PTGIS. PMID 15115769. Closed in the default model.
- prostaglandin H2 -> thromboxane A2 in the endoplasmic reticulum. MAR01313 (EC 5.3.99.5), encoded by TBXAS1. PMID 7925341, 11465543. Closed in the default model.
- H2O + thromboxane A2 -> thromboxane B2 in the endoplasmic reticulum. MAR01315, no gene assigned. Closed in the default model.
- 6-oxo-prostaglandin F1alpha -> H2O + prostaglandin I2 in the endoplasmic reticulum. MAR01310, no gene assigned. PMID 10534257. Closed in the default model.
- 11-dehydro-thromboxane B2 + H+ + NADH <-> NAD+ + thromboxane B2 in the cytosol. NAD Dependent 11-Hydroxythromboxane B2 Dehydrogenase, no gene assigned.
- 6-oxo-prostaglandin E1 + H+ + NADH <-> 6-oxo-prostaglandin F1alpha + NAD+ in the cytosol. MAR01319, no gene assigned.
- 6-oxo-prostaglandin F1alpha -> H2O + prostaglandin I2 in the cytosol. MAR01318, no gene assigned. Closed in the default model.
- 6-oxo-prostaglandin F1alpha + 2 H+ + 2 NADH <-> H2O + 2 NAD+ + prostaglandin F1alpha in the cytosol. MAR01320, no gene assigned.
- H2O + prostaglandin A2 -> prostaglandin E2 in the cytosol. MAR01321 (EC 4.2.1.-), encoded by RPP14 or SCARF2. PMID 10200320, 234423. Closed in the default model.
- H2O + prostaglandin B2 <-> prostaglandin E2 in the cytosol. MAR01324, no gene assigned. PMID 11447235.
- H2O + prostaglandin-PGE2-glyceryl ester <-> glycerol + H+ + prostaglandin E2 in the cytosol. MAR01341 (EC 3.1.-.-), no gene assigned. PMID 11447235.
- H2O + prostaglandin-PGE2-1-glyceryl ester <-> glycerol + H+ + prostaglandin E2 in the cytosol. MAR01342 (EC 3.1.-.-), no gene assigned. PMID 11447235.
- H2O + prostaglandin-PGE2-3-glyceryl ester <-> glycerol + H+ + prostaglandin E2 in the cytosol. MAR01343 (EC 3.1.-.-), no gene assigned. PMID 11447235.
- prostaglandin A2 -> prostaglandin C2 in the cytosol. MAR01322 (EC 5.3.-.-), no gene assigned. PMID 234423. Closed in the default model.
- prostaglandin B2 -> prostaglandin C2 in the cytosol. MAR01323 (EC 5.3.3.9), no gene assigned. PMID 234423. Closed in the default model.
- 15-keto-prostaglandin F2alpha + H+ + NADH <-> NAD+ + prostaglandin F2alpha in the cytosol. MAR01328, no gene assigned.
- NAD+ + prostaglandin F2alpha -> H+ + NADH + prostaglandin H2 in the cytosol. MAR01325 (EC 1.1.1.188), encoded by AKR1C3. Closed in the default model.
- prostaglandin H2 -> prostaglandin E2 in the cytosol. MAR01312 (EC 5.3.99.3), encoded by PTGES3 or PTGES2 or PTGES. PMID 10922363. Closed in the default model.
- prostaglandin H2 -> prostaglandin D2 in the cytosol. MAR01330 (EC 5.3.99.2), encoded by PTGDS or HPGDS. Closed in the default model.
- H+ + NADPH + prostaglandin D2 -> NADP+ + prostaglandin F2alpha in the cytosol. MAR01329 (EC 1.1.1.188), encoded by AKR1C3. Closed in the default model.
- NADP+ + prostaglandin F2alpha -> H+ + NADPH + prostaglandin H2 in the cytosol. MAR01326 (EC 1.1.1.188), encoded by AKR1C3. PMID 12543809, 7948008. Closed in the default model.
- NADP+ + prostaglandin F2alpha -> H+ + NADPH + prostaglandin E2 in the cytosol. MAR01327 (EC 1.1.1.184, 1.1.1.189), encoded by DHRS4 or CBR1 or CBR3 or AKR1C3. Closed in the default model.
- 15-dehydro-prostaglandin D2 + H+ + NADPH <-> NADP+ + prostaglandin D2 in the cytosol. MAR01336, no gene assigned.
- 15-deoxy-delta-12,14-PGD2 + H2O <-> prostaglandin D2 in the cytosol. MAR01338, no gene assigned.
- 9-deoxy-delta12-PGD2 + H2O <-> 2 H+ + prostaglandin D2 in the cytosol. MAR01383, no gene assigned. PMID 9755286.
- H2O + prostaglandin J2 <-> prostaglandin D2 in the endoplasmic reticulum. MAR01333, no gene assigned. PMID 9755286, 10200320, 10200320, 11786541, 8521498, 8521498, 11786541.
- 15-deoxy-PGD2 + H2O -> prostaglandin D2 in the cytosol. MAR01334, no gene assigned. PMID 8521498, 11786541. Closed in the default model.
- delta-12-prostaglandin J2 + H2O -> prostaglandin D2 in the endoplasmic reticulum. MAR01335, no gene assigned. PMID 9755286. Closed in the default model.
- 13,14-dihydro-15-keto-PGD2 <-> 15-dehydro-prostaglandin D2 + 2 H+ in the cytosol. MAR01337, no gene assigned.
- 12(S)-HHT + H+ + malonic-dialdehyde -> prostaglandin H2 in the cytosol. MAR01339 (EC 5.3.99.5), encoded by TBXAS1. PMID 6812567, 6440597, 11097184, 6440597. Closed in the default model.
- 15-oxo-prostaglandin E2-glyceryl ester + H+ + NADPH <-> NADP+ + prostaglandin-PGE2-glyceryl ester in the cytosol. MAR01344 (EC 1.1.1.141), encoded by HPGD.
- H2O + prostaglandin-PGB2-glyceryl ester <-> prostaglandin-PGE2-glyceryl ester in the cytosol. MAR01345, no gene assigned. PMID 11447235.
- 2-arachidonoylglycerol + H2O -> arachidonate + glycerol + H+ in the cytosol. MAR01347 (EC 3.5.1.99), encoded by FAAH. PMID 12023533, 11585048. Closed in the default model.
- arachidonate + ethanolamine -> anandamide + H2O in the cytosol. MAR01346 (EC 3.5.1.99), encoded by FAAH. PMID 11585048, 12023533, 12060782, 11585048.
- arachidonate + O2- -> 12-peroxy-(5Z,8Z,10E,14Z)-eicosatetraenoate + H+ in the cytosol. MAR01364, no gene assigned. PMID 2123555. Closed in the default model.
- 12-peroxy-(5Z,8Z,10E,14Z)-eicosatetraenoate + ascorbate + O2 -> 11,15-cyclo-12,14-cycloperoxy-8-hydroperoxy-(5Z,9E)-eicosadienoate + monodehydroascorbate in the cytosol. MAR01365, no gene assigned. PMID 2123555.
- 11,15-cyclo-12,14-cycloperoxy-8-hydroperoxy-(5Z,9E)-eicosadienoate + 4 H+ <-> 11,15-cyclo-8,12,14-trihydroxy-(5Z,9E)-eicosadienoic acid + H2O in the cytosol. MAR01366, no gene assigned. PMID 2123555.
- 2-arachidonoylglycerol + O2 -> 12-hydroperoxyeicosatetraenoate-glyceryl-ester in the cytosol. MAR01350 (EC 1.14.99.1), encoded by PTGS2 or PTGS1. PMID 12244105.
- GSH + prostaglandin A2 <-> S-(PGA2)-glutathione in the cytosol. MAR01370 (EC 2.5.1.18), encoded by MGST1 or GSTO2 or GSTP1 or MGST2 or GSTT2 or GSTZ1 or GSTT2B or GSTM1 or GSTM5 or GSTM3 or MGST3 or PTGES or GSTO1 or HPGDS or GSTM4 or GSTA4 or GSTA3 or GSTA5 or GSTK1 or GSTM2 or GSTA1 or GSTA2. PMID 9755286.
- 15-deoxy-delta-12,14-PGJ2 + H2O <-> delta-12-prostaglandin J2 in the cytosol. MAR01374, no gene assigned.
- delta-12-prostaglandin J2 <-> prostaglandin J2 in the cytosol. MAR01373, no gene assigned.
- H2O + prostaglandin J2 -> prostaglandin D2 in the cytosol. MAR01332, no gene assigned. PMID 9755286, 10200320, 10200320, 11786541, 8521498, 8521498, 11786541. Closed in the default model.
- GSH + prostaglandin J2 <-> S-(PGJ2)-glutathione in the cytosol. MAR01367 (EC 1.1.1.188, 2.5.1.18), encoded by MGST1 or GSTO2 or GSTP1 or MGST2 or GSTT2 or GSTZ1 or GSTT2B or GSTM1 or GSTM5 or GSTM3 or MGST3 or PTGES or GSTO1 or HPGDS or GSTM4 or GSTA4 or GSTA3 or GSTA5 or AKR1C3 or GSTK1 or GSTM2 or GSTA1 or GSTA2. PMID 9755286, 9755286.
- delta-12-prostaglandin J2 + GSH <-> S-(9-deoxy-delta9,12-PGD2)-glutathione in the cytosol. MAR01379 (EC 2.5.1.18), encoded by MGST1 or GSTO2 or GSTP1 or MGST2 or GSTT2 or GSTZ1 or GSTT2B or GSTM1 or GSTM5 or GSTM3 or MGST3 or PTGES or GSTO1 or HPGDS or GSTM4 or GSTA4 or GSTA3 or GSTA5 or GSTK1 or GSTM2 or GSTA1 or GSTA2. PMID 9755286.
- H+ + NADPH + S-(9-deoxy-delta9,12-PGD2)-glutathione <-> NADP+ + S-(11-OH-9-deoxy-delta9,12-PGD2)-glutathione in the cytosol. MAR01382 (EC 1.1.1.188), encoded by AKR1C3. PMID 9755286.
- 15-deoxy-prostaglandin J2 + H2O -> prostaglandin J2 in the cytosol. MAR01375, no gene assigned. PMID 10200320, 8521498, 11786541. Closed in the default model.
- 15-deoxy-prostaglandin J2 + H2O -> delta-12-prostaglandin J2 in the cytosol. MAR01376, no gene assigned. PMID 11786541, 8521498, 11786541, 8521498. Closed in the default model.
- 9-deoxy-delta12-PGD2 + GSH <-> S-(9-deoxy-delta12-PGD2)-glutathione in the cytosol. MAR01384 (EC 2.5.1.18), encoded by MGST1 or GSTO2 or GSTP1 or MGST2 or GSTT2 or GSTZ1 or GSTT2B or GSTM1 or GSTM5 or GSTM3 or MGST3 or PTGES or GSTO1 or HPGDS or GSTM4 or GSTA4 or GSTA3 or GSTA5 or GSTK1 or GSTM2 or GSTA1 or GSTA2. PMID 9755286.
- H+ + NADPH + S-(9-deoxy-delta12-PGD2)-glutathione <-> NADP+ + S-(11-hydroxy-9-deoxy-delta12-PGD2)-glutathione in the cytosol. MAR01387 (EC 1.1.1.188), encoded by AKR1C3. PMID 9755286.
- dihomo-gamma-linolenate + O2 -> 15-HpETrE in the cytosol. MAR01388 (EC 1.13.11.33), encoded by ALOX15 or ALOX15B.
- 15(S)-HETrE + H2O <-> 15-HpETrE + 2 H+ in the cytosol. MAR01389, no gene assigned. PMID 10617998, 1329675.
- dihomo-gamma-linolenate + 2 O2 -> prostaglandin G1 in the cytosol. MAR01390 (EC 1.14.99.1), encoded by PTGS2 or PTGS1. PMID 9115911, 9732298. Closed in the default model.
- dihomo-gamma-linolenate + 2 O2 -> prostaglandin G1 in the endoplasmic reticulum. MAR01391 (EC 1.14.99.1), encoded by PTGS2 or PTGS1. PMID 9115911, 9732298.
- 2 H+ + prostaglandin G1 <-> H2O + prostaglandin H1 in the endoplasmic reticulum. MAR01393 (EC 1.14.99.1), encoded by PTGS2 or PTGS1.
- H2O + prostaglandin A1 -> prostaglandin E1 in the cytosol. MAR01395 (EC 4.2.1.-), encoded by RPP14 or SCARF2. PMID 234423. Closed in the default model.
- prostaglandin E1 -> prostaglandin H1 in the cytosol. MAR01394 (EC 5.3.99.3), encoded by PTGES3 or PTGES2 or PTGES. PMID 9732298, 9115911. Closed in the default model.
- GSH + prostaglandin A1 <-> S-(PGA1)-glutathione in the cytosol. MAR01398 (EC 2.5.1.18), encoded by MGST1 or GSTO2 or GSTP1 or MGST2 or GSTT2 or GSTZ1 or GSTT2B or GSTM1 or GSTM5 or GSTM3 or MGST3 or PTGES or GSTO1 or HPGDS or GSTM4 or GSTA4 or GSTA3 or GSTA5 or GSTK1 or GSTM2 or GSTA1 or GSTA2. PMID 9755286.
- prostaglandin A1 -> prostaglandin C1 in the cytosol. MAR01401 (EC 5.3.3.9), no gene assigned. PMID 234423. Closed in the default model.
- prostaglandin B1 -> prostaglandin C1 in the cytosol. MAR01402 (EC 5.3.3.9), no gene assigned. PMID 234423. Closed in the default model.